Pyruvate metabolism in an organism or community that the file does not name
Subsystem of Model Exported from COBRA Toolbox (emilpaulitz/PCM), a genome-scale metabolic model of an organism or community that the file does not name. It holds 25 reactions and 15 genes.

1. pyruvate:pyruvate acetaldehydetransferase (decarboxylating);, EC 2.2.1.6
   2 Pyruvate + H+, proton -> 2-Acetolactate + CO2, carbon dioxide  (chloroplast)
   Genes: ATws_4_3G43950

2. ATP:pyruvate,water phosphotransferase
   H2O, water + Adenosine 5-triphosphate + Pyruvate -> Adenosine 5-monophosphate + Orthophosphate + Phosphoenolpyruvate + 2 H+, proton  (chloroplast)
   Note: Evidence and GPR from Uniprot or BRENDA

3. NTP:pyruvate O2-phosphotransferase, EC 2.7.1.40
   Phosphoenolpyruvate + 2 H+, proton + NDP -> Pyruvate + Nucleoside triphosphate  (chloroplast)
   Genes: ATws_4_1G39120 and ATws_4_3G31990

4. pyruvate:carbon-dioxide ligase (ADP-forming)
   Adenosine 5-triphosphate + Pyruvate + Bicarbonate -> Adenosine 5-diphosphate + Orthophosphate + Oxaloacetate + H+, proton  (chloroplast)
   Note: Evidence and GPR from Uniprot or BRENDA

5. (S)-malate:NADP+ oxidoreductase (reversible), EC 1.1.1.82
   NADPH + Oxaloacetate + H+, proton -> NADP+ + Malate  (chloroplast)
   Genes: ATws_4_5G56780

6. (S)-malate:NADP+ oxidoreductase, EC 1.1.1.82
   NADP+ + Malate -> NADPH + Oxaloacetate + H+, proton  (chloroplast)
   Genes: ATws_4_5G56780

7. (S)-lactate:NAD+ oxidoreductase (reversible)
   NADH + Pyruvate + 2 H+, proton -> (S)-Lactate + NAD+  (chloroplast)
   Note: Evidence and GPR from Uniprot or BRENDA

8. (S)-lactate:NAD+ oxidoreductase
   (S)-Lactate + NAD+ -> NADH + Pyruvate + 2 H+, proton  (chloroplast)
   Note: Evidence and GPR from Uniprot or BRENDA

9. (R)-S-Lactoylglutathione hydrolase (reversible)
   Glutathione + 2 H+, proton + (R)-Lactate -> H2O, water + (R)-S-Lactoylglutathione  (chloroplast)
   Genes: ATws_4_1G15050

10. acetyl-CoA:3-methyl-2-oxobutanoate C-acetyltransferase (thioester-hydrolysing, carboxymethyl-forming);, EC 2.3.3.13
   H2O, water + [FA0705] CoA 2:0 [Acetyl coenzyme A] + 3-Methyl-2-oxobutanoate -> H+, proton + alpha-Isopropylmalate + CoA  (chloroplast)
   Genes: ATws_4_1G27240

11. (R)-S-Lactoylglutathione hydrolase (reversible)
   Glutathione + 2 H+, proton + (R)-Lactate -> H2O, water + (R)-S-Lactoylglutathione  (chloroplast)
   Genes: ATws_4_2G30170

12. acetyl-CoA:3-methyl-2-oxobutanoate C-acetyltransferase (thioester-hydrolysing, carboxymethyl-forming);, EC 2.3.3.13
   H2O, water + [FA0705] CoA 2:0 [Acetyl coenzyme A] + 3-Methyl-2-oxobutanoate -> H+, proton + alpha-Isopropylmalate + CoA  (chloroplast)
   Genes: ATws_4_1G66770

13. NTP:pyruvate O2-phosphotransferase, EC 2.7.1.40
   Phosphoenolpyruvate + 2 H+, proton + NDP -> Pyruvate + Nucleoside triphosphate  (chloroplast)
   Genes: ATws_4_3G31990 and ATws_4_5G51490

14. (R)-S-Lactoylglutathione methylglyoxal-lyase (isomerizing) (reversible)
   Glutathione + H+, proton + Methylglyoxal -> (R)-S-Lactoylglutathione  (chloroplast)
   Genes: ATws_4_1G60320

15. (R)-S-Lactoylglutathione hydrolase
   H2O, water + (R)-S-Lactoylglutathione -> Glutathione + 2 H+, proton + (R)-Lactate  (chloroplast)
   Genes: ATws_4_1G15050

16. (R)-S-Lactoylglutathione hydrolase
   H2O, water + (R)-S-Lactoylglutathione -> Glutathione + 2 H+, proton + (R)-Lactate  (chloroplast)
   Genes: ATws_4_2G30170

17. (R)-S-Lactoylglutathione methylglyoxal-lyase (isomerizing)
   (R)-S-Lactoylglutathione -> Glutathione + H+, proton + Methylglyoxal  (chloroplast)
   Genes: ATws_4_1G60320

18. acetyl-CoA:3-methyl-2-oxobutanoate C-acetyltransferase (thioester-hydrolysing, carboxymethyl-forming);, EC 2.3.3.13
   H2O, water + [FA0705] CoA 2:0 [Acetyl coenzyme A] + 3-Methyl-2-oxobutanoate -> H+, proton + alpha-Isopropylmalate + CoA  (chloroplast)
   Genes: ATws_4_5G29630

19. acetyl-CoA:3-methyl-2-oxobutanoate C-acetyltransferase (thioester-hydrolysing, carboxymethyl-forming);, EC 2.3.3.13
   H2O, water + [FA0705] CoA 2:0 [Acetyl coenzyme A] + 3-Methyl-2-oxobutanoate -> H+, proton + alpha-Isopropylmalate + CoA  (chloroplast)
   Genes: ATws_4_5G29640

20. 2-(alpha-Hydroxyethyl)thiamine diphosphate:lipoamide, EC 1.2.4.1
   2-(alpha-Hydroxyethyl)thiamine diphosphate + Enzyme N6-(lipoyl)lysine -> ThPP, Thiamine pyrophosphate + (R)-N6-(S8-acetyldihydrolipoyl)-L-lysine residue  (chloroplast)
   Genes: ATws_4_1G10090

21. (reversible), EC 1.2.4.1
   ThPP, Thiamine pyrophosphate + (R)-N6-(S8-acetyldihydrolipoyl)-L-lysine residue -> 2-(alpha-Hydroxyethyl)thiamine diphosphate + Enzyme N6-(lipoyl)lysine  (chloroplast)
   Genes: ATws_4_1G10090

22. 2-(alpha-Hydroxyethyl)thiamine diphosphate:lipoamide, EC 1.2.4.1
   2-(alpha-Hydroxyethyl)thiamine diphosphate + Enzyme N6-(lipoyl)lysine -> ThPP, Thiamine pyrophosphate + (R)-N6-(S8-acetyldihydrolipoyl)-L-lysine residue  (chloroplast)
   Genes: ATws_4_1G36990

23. (reversible), EC 1.2.4.1
   ThPP, Thiamine pyrophosphate + (R)-N6-(S8-acetyldihydrolipoyl)-L-lysine residue -> 2-(alpha-Hydroxyethyl)thiamine diphosphate + Enzyme N6-(lipoyl)lysine  (chloroplast)
   Genes: ATws_4_1G36990

24. 2-(alpha-Hydroxyethyl)thiamine diphosphate:lipoamide, EC 1.2.4.1
   2-(alpha-Hydroxyethyl)thiamine diphosphate + Enzyme N6-(lipoyl)lysine -> ThPP, Thiamine pyrophosphate + (R)-N6-(S8-acetyldihydrolipoyl)-L-lysine residue  (chloroplast)
   Genes: ATws_4_2G33340

25. (reversible), EC 1.2.4.1
   ThPP, Thiamine pyrophosphate + (R)-N6-(S8-acetyldihydrolipoyl)-L-lysine residue -> 2-(alpha-Hydroxyethyl)thiamine diphosphate + Enzyme N6-(lipoyl)lysine  (chloroplast)
   Genes: ATws_4_2G33340